One subsystem of Model Exported from COBRA Toolbox (hongzhonglu/yeast_GEM_multi_omics_analysis), a genome-scale metabolic model of Saccharomyces cerevisiae S288C: 6 reactions and 2 genes.

1. arabinose reductase
   H+ + L-arabinose + NADPH -> L-arabinitol + NADP(+)  (cytoplasm)
   Genes: GRE3 [YHR104W]

2. L-arabinitol:NAD+ 4-oxidoreductase (L-xylulose-forming)
   L-arabinitol + NAD -> H+ + NADH + L-xylulose  (cytoplasm)

3. Xylitol:NADP+ 4-oxidoreductase (L-xylulose-forming)
   H+ + NADPH + L-xylulose <-> NADP(+) + xylitol  (cytoplasm)

4. xylose reductase
   D-xylose + H+ + NADPH -> NADP(+) + xylitol  (cytoplasm)
   Genes: GRE3 [YHR104W]

5. D-arabinitol:NAT 4-oxidoreductase
   NAD + D-arabinitol -> D-xylulose + H+ + NADH  (cytoplasm)

6. xylulokinase
   ATP + D-xylulose -> ADP + D-xylulose 5-phosphate + H+  (cytoplasm)
   Genes: XKS1 [YGR194C]

Subsystem: Pentose and glucuronate interconversions